One subsystem of KBase model GCF_000767465.1, a genome-scale metabolic model of Novosphingobium pentaromativorans US6-1: 7 reactions and 7 genes.
The model file names no subsystems; reactions are grouped by the subsystem or pathway that their identifiers have in BiGG, VMH, KEGG or MetaCyc, so a group may be only a fragment of its pathway.

1. 5-methyltetrahydrofolate:NADP+ oxidoreductase, EC 1.5.1.20
   NADP + 5-Methyltetrahydrofolate <-> NADPH + H+ + 5-10-Methylenetetrahydrofolate  (cytosol)
   Genes: JI59_RS19530 and JI59_RS09695

2. 5,10-methylenetetrahydrofolate:NADP+ oxidoreductase, EC 1.5.1.5
   NADP + 5-10-Methylenetetrahydrofolate <-> NADPH + 5-10-Methenyltetrahydrofolate  (cytosol)
   Genes: JI59_RS12500 and JI59_RS19505

3. 5,10-Methenyltetrahydrofolate 5-hydrolase(decyclizing), EC 3.5.4.9
   H2O + 5-10-Methenyltetrahydrofolate <-> H+ + 10-Formyltetrahydrofolate  (cytosol)
   Genes: JI59_RS12500 and JI59_RS19505

4. 5-methyltetrahydrofolate:NAD+ oxidoreductase, EC 1.5.1.20
   NAD + 5-Methyltetrahydrofolate <-> NADH + H+ + 5-10-Methylenetetrahydrofolate  (cytosol)
   Genes: JI59_RS19530 and JI59_RS09695

5. 5-Formyltetrahydrofolate cyclo-ligase (ADP-forming), EC 6.3.3.2
   ATP + 5-Formyltetrahydrofolate -> ADP + Phosphate + 5-10-Methenyltetrahydrofolate  (cytosol)
   Genes: JI59_RS02085

6. 5,6,7,8-Tetrahydrofolate:NADP+ oxidoreductase, EC 1.5.1.3
   NADP + Tetrahydrofolate <-> NADPH + H+ + Dihydrofolate  (cytosol)
   Genes: JI59_RS15175 or JI59_RS10870

7. Dihydrofolate:NADP+ oxidoreductase, EC 1.5.1.3
   NADP + Dihydrofolate <-> NADPH + H+ + Folate  (cytosol)
   Genes: JI59_RS15175 or JI59_RS10870

Subsystem: One carbon pool by folate